One subsystem of reduced_model_S34 (LewisLabUCSD/iCHO3K), a genome-scale metabolic model of an organism or community that the file does not name: 8 reactions and 13 genes.

- NAD+ + 3-hydroxypropanoate -> H+ + NADH + malonate semialdehyde in the mitochondrion. 3-hydroxypropionate dehydrogenase (EC 1.1.1.59), no gene assigned.
- CoA + NAD+ + malonate semialdehyde -> acetyl-coa + NADH + co2 in the mitochondrion. methylmalonate-semialdehyde dehydrogenase (malonic semialdehyde), mitochondrial (EC 1.2.1, 1.2.1.18, 1.2.1.27), encoded by Aldh6a1.
- NAD+ + 2 hydroxybutyrate c4h7o3 <-> H+ + NADH + 2-oxobutanoate in the cytosol. 2-Hydroxybutyrate:NAD+ oxidoreductase (EC 1.1.1.27), encoded by Ldha or Ldhb or Uevld or Ldhd or LOC100770821 or LOC100751672.
- atp c10h12n5o13p3 + CoA + acetoacetate -> amp c10h12n5o7p + diphosphate + acetoacetyl-coa in the cytosol. Acetoacetyl-CoA:acetate CoA-transferase (EC 6.2.1.16), encoded by Aacs.
- atp c10h12n5o13p3 + CoA + propionate (n-c3:0) -> phosphate + adp c10h12n5o10p2 + propanoyl-coa in the cytosol. acetate-CoA ligase (ADP-forming) (EC 6.2.1.13), encoded by Acss2.
- atp c10h12n5o13p3 + CoA + propionate (n-c3:0) -> amp c10h12n5o7p + diphosphate + propanoyl-coa in the cytosol. acetyl-CoA synthase (propionate) (EC 6.2.1.17), encoded by Aacs or Acss2.
- H+ + acetoacetate -> co2 + Acetone in the mitochondrion. Acetoacetate decarboxylation (irreversible), mitochondrial (EC 4.1.1.4), no gene assigned.
- FAD + propanoyl-coa -> FADH2 + acryloyl-coa(4-) in the mitochondrion. Propanoyl-CoA:FAD 2,3-oxidoreductase, mitochondrial (EC 1.3.8.7), encoded by Acad8 or Acad9 or Acads or Acadsb.

Subsystem: PROPANOATE METABOLISM